A KEGG organism pathway
Organism: Halosquirtibacter xylanolyticus (Prokaryotes > Bacteria > Bacteroidota > Halosquirtibacter)
The steps and any description are KEGG's general ones. This genome's genes are matched to them by orthology.
Only part of this genome's gene assignments is listed here. (part 4 of 4)

## Further reactions
  Xanthine <=> Xanthosine 5'-phosphate. Xanthosine 5'-phosphate + Diphosphate <=> Xanthine + 5-Phospho-alpha-D-ribose 1-diphosphate (R02142, EC 2.4.2.8). Catalysed by hypoxanthine phosphoribosyltransferase: hpt.
  Xanthosine 5'-phosphate <=> Xanthosine. Xanthosine 5'-phosphate + H2O <=> Xanthosine + Orthophosphate (R02719, EC 3.1.3.5). Catalysed by 5'/3'-nucleotidase: surE.
  Xanthosine <=> Xanthine. Xanthosine + Orthophosphate <=> Xanthine + alpha-D-Ribose 1-phosphate (R02297, EC 2.4.2.1). Catalysed by purine-nucleoside phosphorylase: deoD.
  dGTP <=> Deoxyguanosine. dGTP + H2O <=> Deoxyguanosine + Triphosphate (R01856, EC 3.1.5.1). Catalysed by dGTPase: K5X82_13360.
  Deoxyguanosine <=> dGMP. dGMP + H2O <=> Deoxyguanosine + Orthophosphate (R01968, EC 3.1.3.5). Catalysed by 5'/3'-nucleotidase: surE.
  Deoxyguanosine <=> Guanine. Deoxyguanosine + Orthophosphate <=> Guanine + 2-Deoxy-D-ribose 1-phosphate (R01969, EC 2.4.2.1). Catalysed by purine-nucleoside phosphorylase: deoD.
  Tetrahydrofolate <=> 10-Formyltetrahydrofolate. 10-Formyltetrahydrofolate + H2O <=> Formate + Tetrahydrofolate (R00944, EC 3.5.1.10). Catalysed by formyltetrahydrofolate deformylase: purU (K5X82_08485).
  Tetrahydrofolate <=> 10-Formyltetrahydrofolate. L-Methionyl-tRNA + 10-Formyltetrahydrofolate <=> Tetrahydrofolate + N-Formylmethionyl-tRNA (R03940, EC 2.1.2.9). Catalysed by methionyl-tRNA formyltransferase: fmt (K5X82_07985).
  Adenosine <=> Adenine. Adenosine + Orthophosphate <=> Adenine + alpha-D-Ribose 1-phosphate (R01561, EC 2.4.2.1). Catalysed by purine-nucleoside phosphorylase: deoD.
  dATP <=> dADP. dATP + Pyruvate <=> dADP + Phosphoenolpyruvate (R01138, EC 2.7.1.40). Catalysed by pyruvate kinase: pyk.
  dAMP <=> Deoxyadenosine. dAMP + H2O <=> Deoxyadenosine + Orthophosphate (R02088, EC 3.1.3.5). Catalysed by 5'/3'-nucleotidase: surE.
  Deoxyadenosine <=> Adenine. Deoxyadenosine + Orthophosphate <=> Adenine + 2-Deoxy-D-ribose 1-phosphate (R02557, EC 2.4.2.1). Catalysed by purine-nucleoside phosphorylase: deoD.
  dAMP <=> Deoxyadenosine. ATP + Deoxyadenosine <=> ADP + dAMP (R02089, EC 2.7.1.76). Catalysed by deoxyadenosine/deoxycytidine kinase: K5X82_10885.
  Hypoxanthine <=> Deoxyinosine. Deoxyinosine + Orthophosphate <=> Hypoxanthine + 2-Deoxy-D-ribose 1-phosphate (R02748, EC 2.4.2.1). Catalysed by purine-nucleoside phosphorylase: deoD.
  IMP <=> Hypoxanthine. IMP + Diphosphate <=> Hypoxanthine + 5-Phospho-alpha-D-ribose 1-diphosphate (R01132, EC 2.4.2.8). Catalysed by hypoxanthine phosphoribosyltransferase: hpt.
  Dimethylallyl diphosphate <=> tRNA containing 6-isopentenyladenosine. Dimethylallyl diphosphate + tRNA adenine <=> Diphosphate + tRNA containing 6-isopentenyladenosine (R01122, EC 2.5.1.75). Catalysed by tRNA dimethylallyltransferase: miaA (K5X82_17420), miaA (K5X82_17835).
  3-Methyl-2-oxobutanoic acid <=> [Dihydrolipoyllysine-residue (2-methylpropanoyl)transferase] S-(2-methylpropanoyl)dihydrolipoyllysine. 3-Methyl-2-oxobutanoic acid + Enzyme N6-(lipoyl)lysine <=> [Dihydrolipoyllysine-residue (2-methylpropanoyl)transferase] S-(2-methylpropanoyl)dihydrolipoyllysine + CO2 (R01701, EC 1.2.4.4). Catalysed by 2-oxoisovalerate dehydrogenase E1 component: K5X82_02205.
  2-Oxobutanoate <=> Propanoyl-CoA. 2-Oxobutanoate + CoA <=> Propanoyl-CoA + Formate (R06987, EC 2.3.1.54). Catalysed by formate C-acetyltransferase: pflB.
  2-Oxobutanoate <=> 2-(alpha-Hydroxypropyl)thiamine diphosphate. 2-Oxobutanoate + Thiamin diphosphate <=> 2-(alpha-Hydroxypropyl)thiamine diphosphate + CO2 (R10996, EC 1.2.4.4). Catalysed by 2-oxoisovalerate dehydrogenase E1 component: K5X82_02205.
  2-(alpha-Hydroxypropyl)thiamine diphosphate <=> Enzyme N6-(S-propyldihydrolipoyl)lysine. 2-(alpha-Hydroxypropyl)thiamine diphosphate + Enzyme N6-(lipoyl)lysine <=> Enzyme N6-(S-propyldihydrolipoyl)lysine + Thiamin diphosphate (R10997, EC 1.2.4.4). Catalysed by 2-oxoisovalerate dehydrogenase E1 component: K5X82_02205.
  (S)-3-Methyl-2-oxopentanoic acid <=> [Dihydrolipoyllysine-residue (2-methylpropanoyl)transferase] S-(2-methylbutanoyl)dihydrolipoyllysine. (S)-3-Methyl-2-oxopentanoic acid + Enzyme N6-(lipoyl)lysine <=> [Dihydrolipoyllysine-residue (2-methylpropanoyl)transferase] S-(2-methylbutanoyl)dihydrolipoyllysine + CO2 (R04225, EC 1.2.4.4). Catalysed by 2-oxoisovalerate dehydrogenase E1 component: K5X82_02205.
  alpha-D-Glucose <=> D-Fructose (R00878, EC 5.3.1.5). Catalysed by xylose isomerase: xylA (K5X82_00205).
  D-Fructose 1-phosphate <=> Glycerone phosphate. D-Fructose 1-phosphate <=> Glycerone phosphate + D-Glyceraldehyde (R02568, EC 4.1.2.13). Catalysed by fructose-bisphosphate aldolase, class II: fbaA.
  alpha-D-Glucose <=> beta-D-Glucose (R01602, EC 5.1.3.3). Catalysed by aldose 1-epimerase: K5X82_15835.
  beta-D-Glucose <=> beta-D-Glucose 6-phosphate. ATP + beta-D-Glucose <=> ADP + beta-D-Glucose 6-phosphate (R01600, EC 2.7.1.2). Catalysed by glucokinase: K5X82_11460.
  CMP <=> Cytidine. CMP + H2O <=> Cytidine + Orthophosphate (R00511, EC 3.1.3.5). Catalysed by 5'/3'-nucleotidase: surE.
  Cytidine <=> Uridine. Cytidine + H2O <=> Uridine + Ammonia (R01878, EC 3.5.4.5). Catalysed by cytidine deaminase: K5X82_06970.
  CDP <=> CMP. ATP + CMP <=> ADP + CDP (R00512, EC 2.7.4.25). Catalysed by CMP/dCMP kinase: cmk (K5X82_07135).
  Chitobiose <=> N-Acetyl-D-glucosamine. Chitobiose + H2O <=> 2 N-Acetyl-D-glucosamine (R00022, EC 3.2.1.52). Catalysed by hexosaminidase: K5X82_02745, K5X82_03145, K5X82_03745, K5X82_11705.
  Uroporphyrinogen I <=> Coproporphyrinogen I. Uroporphyrinogen I <=> Coproporphyrinogen I + 4 CO2 (R04972, EC 4.1.1.37). Catalysed by uroporphyrinogen decarboxylase: hemE.
  Hydroxyproline <=> L-1-Pyrroline-3-hydroxy-5-carboxylate. Hydroxyproline + NAD+ <=> L-1-Pyrroline-3-hydroxy-5-carboxylate + NADH + H+ (R03291, EC 1.5.1.2). Catalysed by pyrroline-5-carboxylate reductase: proC.
  Hydroxyproline <=> L-1-Pyrroline-3-hydroxy-5-carboxylate. Hydroxyproline + NADP+ <=> L-1-Pyrroline-3-hydroxy-5-carboxylate + NADPH + H+ (R03293, EC 1.5.1.2). Catalysed by pyrroline-5-carboxylate reductase: proC.
  UMP <=> Uridine. UMP + H2O <=> Uridine + Orthophosphate (R00963, EC 3.1.3.5). Catalysed by 5'/3'-nucleotidase: surE.
  UMP <=> Uracil. UMP + Diphosphate <=> Uracil + 5-Phospho-alpha-D-ribose 1-diphosphate (R00966, EC 2.4.2.9). Catalysed by uracil phosphoribosyltransferase: upp (K5X82_13415).
  Thiamin diphosphate <=> Thiamin monophosphate. Thiamin diphosphate + H2O <=> Thiamin monophosphate + Orthophosphate (R00615, EC 3.6.1.-). Catalysed by ribosome biogenesis GTPase / thiamine phosphate phosphatase: rsgA.
  2-Polyprenyl-6-methoxy-1,4-benzoquinone <=> 2-Polyprenyl-3-methyl-6-methoxy-1,4-benzoquinone. 2-Polyprenyl-6-methoxy-1,4-benzoquinone + S-Adenosyl-L-methionine <=> 2-Polyprenyl-3-methyl-6-methoxy-1,4-benzoquinone + S-Adenosyl-L-homocysteine (R08774). Catalysed by demethylmenaquinone methyltransferase / 2-methoxy-6-polyprenyl-1,4-benzoquinol methylase: ubiE.
  UDP-N-acetylmuramoyl-L-alanyl-D-glutamyl-6-carboxy-L-lysyl-D-alanyl-D-alanine <=> Undecaprenyl-diphospho-N-acetylmuramoyl-L-alanyl-D-glutamyl-meso-2,6-diaminopimeloyl-D-alanyl-D-alanine. UDP-N-acetylmuramoyl-L-alanyl-D-glutamyl-6-carboxy-L-lysyl-D-alanyl-D-alanine + di-trans,poly-cis-Undecaprenyl phosphate <=> UMP + Undecaprenyl-diphospho-N-acetylmuramoyl-L-alanyl-D-glutamyl-meso-2,6-diaminopimeloyl-D-alanyl-D-alanine (R05630, EC 2.7.8.13). Catalysed by phospho-N-acetylmuramoyl-pentapeptide-transferase: mraY (K5X82_13535).
  Undecaprenyl-diphospho-N-acetylmuramoyl-L-alanyl-D-glutamyl-meso-2,6-diaminopimeloyl-D-alanyl-D-alanine <=> Undecaprenyl-diphospho-N-acetylmuramoyl-(N-acetylglucosamine)-L-alanyl-D-glutamyl-meso-2,6-diaminopimeloyl-D-alanyl-D-alanine. Undecaprenyl-diphospho-N-acetylmuramoyl-L-alanyl-D-glutamyl-meso-2,6-diaminopimeloyl-D-alanyl-D-alanine + UDP-N-acetyl-alpha-D-glucosamine <=> Undecaprenyl-diphospho-N-acetylmuramoyl-(N-acetylglucosamine)-L-alanyl-D-glutamyl-meso-2,6-diaminopimeloyl-D-alanyl-D-alanine + UDP (R05032, EC 2.4.1.227). Catalysed by UDP-N-acetylglucosamine--N-acetylmuramyl-(pentapeptide) pyrophosphoryl-undecaprenol N-acetylglucosamine transferase: murG (K5X82_13520).
  Sucrose <=> D-Glucose + D-Fructose. Sucrose + H2O <=> D-Fructose + D-Glucose (R00801, EC 3.2.1.20). Catalysed by alpha-glucosidase: K5X82_02455.
  alpha,alpha-Trehalose <=> D-Glucose. alpha,alpha-Trehalose + H2O <=> 2 D-Glucose (R00010, EC 3.2.1.28). Catalysed by alpha,alpha-trehalase: K5X82_12395.
  Cellobiose <=> D-Glucose. Cellobiose + H2O <=> 2 D-Glucose (R00306, EC 3.2.1.21). Catalysed by beta-glucosidase: K5X82_00345, K5X82_03810, K5X82_03995, K5X82_14860.
  Cellodextrin <=> Cellobiose. Cellodextrin + (n-2) H2O <=> (n-2) D-Glucose + Cellobiose (R02887, EC 3.2.1.21). Catalysed by beta-glucosidase: K5X82_00345, K5X82_03810, K5X82_03995, K5X82_14860.
  beta-D-Glucoside <=> D-Glucose. beta-D-Glucoside + H2O <=> D-Glucose + ROH (R03527, EC 3.2.1.21). Catalysed by beta-glucosidase: K5X82_00345, K5X82_03810, K5X82_03995, K5X82_14860.
  L-Xylulose 1-phosphate <=> Glycolaldehyde. L-Xylulose 1-phosphate <=> Glycerone phosphate + Glycolaldehyde (R01785, EC 4.1.2.19). Catalysed by rhamnulose-1-phosphate aldolase: rhaD (K5X82_08220).
  Nicotinate D-ribonucleotide <=> Nicotinate D-ribonucleoside. Nicotinate D-ribonucleotide + H2O <=> Nicotinate D-ribonucleoside + Orthophosphate (R03346, EC 3.1.3.5). Catalysed by 5'/3'-nucleotidase: surE.
  Nicotinate D-ribonucleoside <=> Nicotinate. Nicotinate D-ribonucleoside + Orthophosphate <=> Nicotinate + alpha-D-Ribose 1-phosphate + H+ (R02295, EC 2.4.2.1). Catalysed by purine-nucleoside phosphorylase: deoD.
  dGDP <=> dGTP. dGTP + Pyruvate <=> dGDP + Phosphoenolpyruvate (R01858, EC 2.7.1.40). Catalysed by pyruvate kinase: pyk.
  dGDP <=> dGMP. ATP + dGMP <=> ADP + dGDP (R02090, EC 2.7.4.8). Catalysed by guanylate kinase: gmk.
  dCDP <=> dCMP. ATP + dCMP <=> ADP + dCDP (R01665, EC 2.7.4.25). Catalysed by CMP/dCMP kinase: cmk.
  Links Enzyme N6-(lipoyl)lysine + 4-Methyl-2-oxopentanoate and [Dihydrolipoyllysine-residue (2-methylpropanoyl)transferase] S-(3-methylbutanoyl)dihydrolipoyllysine. 4-Methyl-2-oxopentanoate + Enzyme N6-(lipoyl)lysine <=> [Dihydrolipoyllysine-residue (2-methylpropanoyl)transferase] S-(3-methylbutanoyl)dihydrolipoyllysine + CO2 (R01702, EC 1.2.4.4). Catalysed by 2-oxoisovalerate dehydrogenase E1 component: K5X82_02205.
  L-Citrulline <=> L-Arginine. L-Arginine + H2O <=> L-Citrulline + Ammonia (R00552, EC 3.5.3.6). Catalysed by arginine deiminase: K5X82_14805.
  Indole <=> L-Tryptophan. L-Serine + Indole <=> L-Tryptophan + H2O (R00674, EC 4.2.1.20). Catalysed by tryptophan synthase alpha chain: trpA.
  O-Phospho-L-serine <=> L-Cysteine. O-Phospho-L-serine + Hydrogen sulfide <=> L-Cysteine + Orthophosphate (R07274, EC 2.5.1.47). Catalysed by cysteine synthase: cysK.
  Thymidine <=> dTMP. dTMP + H2O <=> Thymidine + Orthophosphate (R01569, EC 3.1.3.5). Catalysed by 5'/3'-nucleotidase: surE.
  7,8-Diaminononanoate <=> 8-Amino-7-(carboxyamino)nonanoate. 7,8-Diaminononanoate + CO2 <=> 8-Amino-7-(carboxyamino)nonanoate (R12933, EC 6.3.3.3). Catalysed by dethiobiotin synthetase: bioD.
  Maltose <=> D-Glucose. Maltose + H2O <=> 2 D-Glucose (R00028, EC 3.2.1.20). Catalysed by alpha-glucosidase: K5X82_02455.
  Maltose <=> D-Glucose. Amylose + n D-Glucose <=> n Maltose (R05196, EC 2.4.1.25). Catalysed by 4-alpha-glucanotransferase: malQ.
  Naringenin <=> Naringenin 7-O-beta-D-glucoside. Naringenin 7-O-beta-D-glucoside + H2O <=> Naringenin + beta-D-Glucose (R13081, EC 3.2.1.21). Catalysed by beta-glucosidase: K5X82_00345, K5X82_03810, K5X82_03995, K5X82_14860.
  (S)-4-Hydroxymandelonitrile <=> Dhurrin. Dhurrin + H2O <=> (S)-4-Hydroxymandelonitrile + beta-D-Glucose (R10035, EC 3.2.1.21). Catalysed by beta-glucosidase: K5X82_00345, K5X82_03810, K5X82_03995, K5X82_14860.
  N-Acylsphingosine <=> Glucosylceramide. Glucosylceramide + H2O <=> D-Glucose + N-Acylsphingosine (R01498, EC 3.2.1.45). Catalysed by glucosylceramidase: K5X82_15635.
  Galactosylceramide <=> GM4. Galactosylceramide + N-Acetylneuraminate <=> GM4 + H2O (R04018, EC 3.2.1.18). Catalysed by sialidase-1: K5X82_16205.
  Propanoate <=> Propanoyl phosphate. ATP + Propanoate <=> ADP + Propanoyl phosphate (R01353, EC 2.7.2.1). Catalysed by acetate kinase: K5X82_02090.
  D-Tagatose 6-phosphate <=> D-Tagatose 1,6-bisphosphate. D-Tagatose 6-phosphate + ATP <=> D-Tagatose 1,6-bisphosphate + ADP (R03236, EC 2.7.1.11). Catalysed by 6-phosphofructokinase 1: pfkA.
  D-Tagatose 6-phosphate <=> D-Tagatose 1,6-bisphosphate. CTP + D-Tagatose 6-phosphate <=> CDP + D-Tagatose 1,6-bisphosphate (R03237, EC 2.7.1.11). Catalysed by 6-phosphofructokinase 1: pfkA.
  D-Tagatose 6-phosphate <=> D-Tagatose 1,6-bisphosphate. UTP + D-Tagatose 6-phosphate <=> UDP + D-Tagatose 1,6-bisphosphate (R03238, EC 2.7.1.11). Catalysed by 6-phosphofructokinase 1: pfkA.
  D-Tagatose 6-phosphate <=> D-Tagatose 1,6-bisphosphate. ITP + D-Tagatose 6-phosphate <=> IDP + D-Tagatose 1,6-bisphosphate (R03239, EC 2.7.1.11). Catalysed by 6-phosphofructokinase 1: pfkA.
  N1-[(S)-3-amino-3-carboxypropyl]agmatine <=> N1-(3-Aminopropyl)agmatine. N1-[(S)-3-amino-3-carboxypropyl]agmatine <=> N1-(3-Aminopropyl)agmatine + CO2 (R13284, EC 4.1.1.127). Catalysed by carboxyaminopropylagmatine decarboxylase: nspC (K5X82_05410).
  L-Glutamate 5-semialdehyde <=> L-Glutamate. L-Glutamate 5-semialdehyde + NAD+ + H2O <=> L-Glutamate + NADH + H+ (R00245, EC 1.2.1.88). Catalysed by 1-pyrroline-5-carboxylate dehydrogenase: pruA.
  3'-Phosphoadenylyl sulfate <=> Adenylyl sulfate. 3'-Phosphoadenylyl sulfate + H2O <=> Adenylyl sulfate + Orthophosphate (R00508, EC 3.1.3.7). Catalysed by 3'(2'), 5'-bisphosphate nucleotidase: cysQ (K5X82_03915); bifunctional oligoribonuclease and PAP phosphatase NrnA: K5X82_02385.
  sn-Glycerol 3-phosphate <=> 1-Acyl-sn-glycerol 3-phosphate. Acyl phosphate + sn-Glycerol 3-phosphate <=> 1-Acyl-sn-glycerol 3-phosphate + Orthophosphate (R12241, EC 2.3.1.275). Catalysed by acyl phosphate:glycerol-3-phosphate acyltransferase: plsY (K5X82_04015).
  1,2-Diacyl-sn-glycerol <=> Phosphatidate. ATP + 1,2-Diacyl-sn-glycerol <=> ADP + Phosphatidate (R02240, EC 2.7.1.107). Catalysed by diacylglycerol kinase (ATP): K5X82_00795.
  Taurocholate <=> Cholic acid. Taurocholate + H2O <=> Cholic acid + Taurine (R02797, EC 3.5.1.24). Catalysed by choloylglycine hydrolase: K5X82_18515.
  Glycocholate <=> Cholic acid. Glycocholate + H2O <=> Cholic acid + Glycine (R05835, EC 3.5.1.24). Catalysed by choloylglycine hydrolase: K5X82_18515.
  Globotriaosylceramide <=> Globoside. H2O + Globoside <=> N-Acetyl-D-galactosamine + Globotriaosylceramide (R05963, EC 3.2.1.52). Catalysed by hexosaminidase: K5X82_02745, K5X82_03145, K5X82_03745, K5X82_11705.
  GM3 <=> GM2. GM2 + H2O <=> GM3 + N-Acetyl-D-galactosamine (R06004, EC 3.2.1.52). Catalysed by hexosaminidase: K5X82_02745, K5X82_03145, K5X82_03745, K5X82_11705.
  D-Glucose 6-phosphate <=> D-Glucose. ATP + D-Glucose <=> ADP + D-Glucose 6-phosphate (R00299, EC 2.7.1.2). Catalysed by glucokinase: K5X82_11460.
  D-Glucose 6-phosphate <=> D-Fructose 6-phosphate (R00771, EC 5.3.1.9). Catalysed by glucose-6-phosphate isomerase: K5X82_15260.
  Lactosylceramide sulfate <=> Gangliotriaosylceramide-II3 sulfate. Gangliotriaosylceramide-II3 sulfate + H2O <=> Lactosylceramide sulfate + N-Acetyl-D-galactosamine (R12963, EC 3.2.1.52). Catalysed by hexosaminidase: K5X82_02745, K5X82_03145, K5X82_03745, K5X82_11705.
  L-Fucose <=> L-Fuculose (R03163, EC 5.3.1.25, 5.3.1.3). Catalysed by L-fucose/D-arabinose isomerase: K5X82_08210.
  L-Fuculose <=> L-Fuculose 1-phosphate. ATP + L-Fuculose <=> ADP + L-Fuculose 1-phosphate (R03241, EC 2.7.1.51). Catalysed by L-fuculokinase: fucK (K5X82_08215).
  L-Fucono-1,5-lactone <=> L-Fuconate. L-Fucono-1,5-lactone + H2O <=> L-Fuconate (R10689, EC 3.1.1.120). Catalysed by L-fucono-1,5-lactonase: K5X82_15660.
  L-Asparagine <=> L-Aspartate. ATP + L-Aspartate + Ammonia <=> AMP + Diphosphate + L-Asparagine (R00483, EC 6.3.1.1). Catalysed by aspartate--ammonia ligase: asnA (K5X82_02285).
  ITP <=> IDP. ATP + IDP <=> ADP + ITP (R00722, EC 2.7.4.6). Catalysed by nucleoside-diphosphate kinase: ndk.
  ADP-ribose <=> D-Ribose 5-phosphate. ADP-ribose + H2O <=> AMP + D-Ribose 5-phosphate (R01054, EC 3.6.1.13, 3.6.1.-). Catalysed by ADP-ribose diphosphatase: K5X82_16235.
  D-Xylose <=> D-Xylulose (R01432, EC 5.3.1.5). Catalysed by xylose isomerase: xylA.
  Deoxycytidine <=> dCMP. dCMP + H2O <=> Deoxycytidine + Orthophosphate (R01664, EC 3.1.3.5). Catalysed by 5'/3'-nucleotidase: surE.
  Deoxycytidine <=> dCMP. ATP + Deoxycytidine <=> ADP + dCMP (R01666, EC 2.7.1.74). Catalysed by deoxyadenosine/deoxycytidine kinase: K5X82_10885.
  Butanoylphosphate <=> Butanoic acid. ATP + Butanoic acid <=> ADP + Butanoylphosphate (R01688, EC 2.7.2.7). Catalysed by butyrate kinase: buk (K5X82_02100).
  O-Acetyl-L-homoserine <=> L-Homoserine. Acetyl-CoA + L-Homoserine <=> CoA + O-Acetyl-L-homoserine (R01776, EC 2.3.1.31). Catalysed by homoserine O-succinyltransferase/O-acetyltransferase: metA.
  Mannitol <=> D-Mannitol 1-phosphate. D-Mannitol 1-phosphate + H2O <=> Mannitol + Orthophosphate (R02167, EC 3.1.3.22). Catalysed by mannitol-1-/sugar-/sorbitol-6-/2-deoxyglucose-6-phosphatase: K5X82_11455.
  Nicotinamide-beta-riboside <=> Nicotinamide. Nicotinamide-beta-riboside + Orthophosphate <=> Nicotinamide + alpha-D-Ribose 1-phosphate (R02294, EC 2.4.2.1). Catalysed by purine-nucleoside phosphorylase: deoD.
  Nicotinamide-beta-riboside <=> Nicotinamide D-ribonucleotide. Nicotinamide D-ribonucleotide + H2O <=> Nicotinamide-beta-riboside + Orthophosphate (R02323, EC 3.1.3.5). Catalysed by 5'/3'-nucleotidase: surE.
  Nicotinamide D-ribonucleotide <=> NAD+. ATP + Nicotinamide D-ribonucleotide <=> Diphosphate + NAD+ (R00137, EC 2.7.7.18). Catalysed by nicotinate-nucleotide adenylyltransferase: nadD.
  L-Rhamnulose 1-phosphate <=> Glycerone phosphate. L-Rhamnulose 1-phosphate <=> Glycerone phosphate + (S)-Lactaldehyde (R02263, EC 4.1.2.19). Catalysed by rhamnulose-1-phosphate aldolase: rhaD.
  Deoxycytidine <=> Deoxyuridine. Deoxycytidine + H2O <=> Deoxyuridine + Ammonia (R02485, EC 3.5.4.5). Catalysed by cytidine deaminase: K5X82_06970.
  Deoxyuridine <=> dUMP. dUMP + H2O <=> Deoxyuridine + Orthophosphate (R02102, EC 3.1.3.5). Catalysed by 5'/3'-nucleotidase: surE.
  Deoxyuridine <=> Uracil. Deoxyuridine + Orthophosphate <=> Uracil + 2-Deoxy-D-ribose 1-phosphate (R02484, EC 2.4.2.3, 2.4.2.1). Catalysed by uridine phosphorylase: K5X82_00735; purine-nucleoside phosphorylase: deoD.
  beta-D-Fructose 6-phosphate <=> alpha-D-Glucose 6-phosphate. alpha-D-Glucose 6-phosphate <=> beta-D-Fructose 6-phosphate (R02740, EC 5.3.1.9). Catalysed by glucose-6-phosphate isomerase: K5X82_15260.
  2-Deoxy-D-ribose 5-phosphate <=> D-Glyceraldehyde 3-phosphate. 2-Deoxy-D-ribose 5-phosphate <=> D-Glyceraldehyde 3-phosphate + Acetaldehyde (R01066, EC 4.1.2.4). Catalysed by deoxyribose-phosphate aldolase: deoC (K5X82_12035).
  3-Oxoacyl-[acyl-carrier protein] <=> (3R)-3-Hydroxyacyl-[acyl-carrier protein]. (3R)-3-Hydroxyacyl-[acyl-carrier protein] + NADP+ <=> 3-Oxoacyl-[acyl-carrier protein] + NADPH + H+ (R02767, EC 1.1.1.100). Catalysed by 3-oxoacyl-[acyl-carrier protein] reductase: fabG.
  UDP-N-acetylmuramoyl-L-alanine <=> UDP-N-acetylmuramoyl-L-alanyl-D-glutamate. ATP + UDP-N-acetylmuramoyl-L-alanine + D-Glutamate <=> ADP + Orthophosphate + UDP-N-acetylmuramoyl-L-alanyl-D-glutamate (R02783, EC 6.3.2.9). Catalysed by UDP-N-acetylmuramoylalanine--D-glutamate ligase: murD (K5X82_13530).
  UDPMurNAc(oyl-L-Ala-D-gamma-Glu-L-Lys-D-Ala-D-Ala) <=> MurAc(oyl-L-Ala-D-gamma-Glu-L-Lys-D-Ala-D-Ala)-diphospho-undecaprenol. UDPMurNAc(oyl-L-Ala-D-gamma-Glu-L-Lys-D-Ala-D-Ala) + di-trans,poly-cis-Undecaprenyl phosphate <=> UMP + MurAc(oyl-L-Ala-D-gamma-Glu-L-Lys-D-Ala-D-Ala)-diphospho-undecaprenol (R05629, EC 2.7.8.13). Catalysed by phospho-N-acetylmuramoyl-pentapeptide-transferase: mraY.
  MurAc(oyl-L-Ala-D-gamma-Glu-L-Lys-D-Ala-D-Ala)-diphospho-undecaprenol <=> Undecaprenyl-diphospho-N-acetylmuramoyl-(N-acetylglucosamine)-L-alanyl-gamma-D-glutamyl-L-lysyl-D-alanyl-D-alanine. MurAc(oyl-L-Ala-D-gamma-Glu-L-Lys-D-Ala-D-Ala)-diphospho-undecaprenol + UDP-N-acetyl-alpha-D-glucosamine <=> Undecaprenyl-diphospho-N-acetylmuramoyl-(N-acetylglucosamine)-L-alanyl-gamma-D-glutamyl-L-lysyl-D-alanyl-D-alanine + UDP (R05662, EC 2.4.1.227). Catalysed by UDP-N-acetylglucosamine--N-acetylmuramyl-(pentapeptide) pyrophosphoryl-undecaprenol N-acetylglucosamine transferase: murG.
  UDP-N-acetylmuramoyl-L-alanine <=> UDP-N-acetylmuramate. ATP + UDP-N-acetylmuramate + L-Alanine <=> ADP + Orthophosphate + UDP-N-acetylmuramoyl-L-alanine (R03193, EC 6.3.2.8). Catalysed by UDP-N-acetylmuramate--alanine ligase: murC (K5X82_13515).
  3'-AMP <=> Adenosine. 3'-AMP + H2O <=> Adenosine + Orthophosphate (R01562, EC 3.1.3.6). Catalysed by 5'/3'-nucleotidase: surE.
  3'-UMP <=> Uridine. 3'-UMP + H2O <=> Uridine + Orthophosphate (R01877, EC 3.1.3.6). Catalysed by 5'/3'-nucleotidase: surE.
  Carbamate <=> Carbamoyl phosphate. ATP + Carbamate <=> ADP + Carbamoyl phosphate (R01395, EC 6.3.5.5). Catalysed by carbamoyl-phosphate synthase large subunit: carB; carbamoyl-phosphate synthase small subunit: carA.
  D-Allose 6-phosphate <=> D-Allulose 6-phosphate (R09030, EC 5.3.1.6). Catalysed by ribose 5-phosphate isomerase B: rpiB.
  L-Selenocysteine <=> L-Alanine + Hydrogen selenide. L-Selenocysteine + Reduced acceptor <=> Hydrogen selenide + L-Alanine + Acceptor (R03599, EC 4.4.1.16). Catalysed by cysteine desulfurase / selenocysteine lyase: K5X82_10465.
  Hydrogen selenide <=> Selenophosphoric acid. ATP + Hydrogen selenide + H2O <=> AMP + Selenophosphoric acid + Orthophosphate (R03595, EC 2.7.9.3). Catalysed by selenide, water dikinase: selD (K5X82_05360).
  3'-CMP <=> Cytidine. 3'-CMP + H2O <=> Cytidine + Orthophosphate (R02370, EC 3.1.3.6). Catalysed by 5'/3'-nucleotidase: surE.
  Globoside <=> alpha-D-Galactosyl-(1->4)-beta-D-galactosyl-(1->4)-beta-D-glucosyl-(1<->1)-ceramide. alpha-D-Galactosyl-(1->4)-beta-D-galactosyl-(1->4)-beta-D-glucosyl-(1<->1)-ceramide + N-Acetyl-D-galactosamine <=> Globoside + H2O (R04184, EC 3.2.1.52). Catalysed by hexosaminidase: K5X82_02745, K5X82_03145, K5X82_03745, K5X82_11705.
  N-Acetyl-D-galactosaminyl-(N-acetylneuraminyl)-D-galactosyl-D-glucosylceramide <=> GM3. N-Acetyl-D-galactosaminyl-(N-acetylneuraminyl)-D-galactosyl-D-glucosylceramide + H2O <=> GM3 + N-Acetyl-D-galactosamine (R04586, EC 3.2.1.52). Catalysed by hexosaminidase: K5X82_02745, K5X82_03145, K5X82_03745, K5X82_11705.
  GM3 <=> Lactosylceramide. Lactosylceramide + N-Acetylneuraminate <=> GM3 + H2O (R03491, EC 3.2.1.18). Catalysed by sialidase-1: K5X82_16205.
  L-Selenocystathionine <=> Selenohomocysteine. L-Selenocystathionine + H2O <=> Selenohomocysteine + Ammonia + Pyruvate (R04941, EC 4.4.1.13). Catalysed by cysteine-S-conjugate beta-lyase: K5X82_13040.
  Selenohomocysteine <=> L-Selenomethionine. Selenohomocysteine + 5-Methyltetrahydropteroyltri-L-glutamate <=> L-Selenomethionine + Tetrahydropteroyltri-L-glutamate (R09365, EC 2.1.1.13). Catalysed by 5-methyltetrahydrofolate--homocysteine methyltransferase: metH.
  L-Selenomethionine <=> Selenomethionyl-tRNA(Met). ATP + L-Selenomethionine + tRNA(Met) <=> AMP + Diphosphate + Selenomethionyl-tRNA(Met) (R04773, EC 6.1.1.10). Catalysed by methionyl-tRNA synthetase: metG (K5X82_10900).
  GA2 <=> Lactosylceramide. GA2 + H2O <=> Lactosylceramide + N-Acetyl-D-galactosamine (R03492, EC 3.2.1.52). Catalysed by hexosaminidase: K5X82_02745, K5X82_03145, K5X82_03745, K5X82_11705.
  Guanosine 3'-phosphate <=> Guanosine. Guanosine 3'-phosphate + H2O <=> Guanosine + Orthophosphate (R02148, EC 3.1.3.6). Catalysed by 5'/3'-nucleotidase: surE.
  (R)-Lipoate <=> Lipoyl-AMP. ATP + (R)-Lipoate <=> Diphosphate + Lipoyl-AMP (R07770, EC 6.3.1.20). Catalysed by lipoate---protein ligase: K5X82_12020.
  Linamarin <=> Acetone cyanohydrin. Linamarin + H2O <=> Acetone cyanohydrin + beta-D-Glucose (R10040, EC 3.2.1.21). Catalysed by beta-glucosidase: K5X82_00345, K5X82_03810, K5X82_03995, K5X82_14860.
  (R)-Lipoate <=> Enzyme N6-(lipoyl)lysine. ATP + (R)-Lipoate + [Lipoyl-carrier protein]-L-lysine <=> Protein N6-(lipoyl)lysine + AMP + Diphosphate (R11143, EC 6.3.1.20). Catalysed by lipoate---protein ligase: K5X82_12020.
  (R)-Lipoate <=> Lipoylprotein. ATP + (R)-Lipoate + Glycine cleavage system H <=> Lipoylprotein + AMP + Diphosphate (R12433, EC 6.3.1.20). Catalysed by lipoate---protein ligase: K5X82_12020.
  Dihydrolipoate <=> Dihydrolipoyl-AMP. ATP + Dihydrolipoate <=> Dihydrolipoyl-AMP + Diphosphate (R12434). Catalysed by lipoate---protein ligase: K5X82_12020.
  Daidzin <=> Daidzein. Daidzin + H2O <=> Daidzein + beta-D-Glucose (R13051, EC 3.2.1.21). Catalysed by beta-glucosidase: K5X82_00345, K5X82_03810, K5X82_03995, K5X82_14860.
  Acyl-[acyl-carrier protein] + Malonyl-[acyl-carrier protein] <=> 3-Oxoacyl-[acyl-carrier protein] + CO2 + Acyl-carrier protein (R02768, EC 2.3.1.179). Catalysed by 3-oxoacyl-[acyl-carrier-protein] synthase II: fabF.

## Other genes on the map
  pbpC (K5X82_14020): penicillin-binding protein 1C [K05367; EC 2.4.99.28]
  mrdA (K5X82_15230): penicillin-binding protein 2 [K05515; EC 3.4.16.4]
  K5X82_16450: NAD(P)-dependent oxidoreductase [K28561; EC 1.-.-.-]

Name of this pathway: Metabolic pathways - Halosquirtibacter xylanolyticus
KEGG pathway hxy01100

## Modules complete in this genome
  Valine/isoleucine biosynthesis, pyruvate => valine / 2-oxobutanoate => isoleucine (M00019)
  Serine biosynthesis, glycerate-3P => serine (M00020)
  Cysteine biosynthesis, serine => cysteine (M00021)
  Tryptophan biosynthesis, chorismate => tryptophan (M00023)
  Histidine biosynthesis, PRPP => histidine (M00026)
  Adenine ribonucleotide biosynthesis, IMP => ADP,ATP (M00049)
  Guanine ribonucleotide biosynthesis, IMP => GDP,GTP (M00050)
  Pyrimidine ribonucleotide biosynthesis, UMP => UDP/UTP,CDP/CTP (M00052)
  beta-Oxidation, acyl-CoA synthesis (M00086)
  CMP-KDO biosynthesis, ribulose-5P => CMP-KDO (M00063)
  Citrate cycle, second carbon oxidation, 2-oxoglutarate => oxaloacetate (M00011)
  Glycolysis, core module involving three-carbon compounds (M00002)
  Pentose phosphate pathway, oxidative phase, glucose-6P => ribulose-5P (M00006)
  Glycolysis (Embden-Meyerhof pathway), glucose => pyruvate (M00001)
  Proline biosynthesis, glutamate => proline (M00015)
  Heme biosynthesis, plants and bacteria, glutamate => heme (M00121)
  Cobalamin biosynthesis, cobyrinate a,c-diamide => cobalamin (M00122)
  Biotin biosynthesis, pimeloyl-ACP/CoA => biotin (M00123)
  Isoleucine biosynthesis, pyruvate => 2-oxobutanoate (M00535)
  Galactose degradation, Leloir pathway, galactose => alpha-D-glucose-1P (M00632)
  UDP-Gal biosynthesis, Gal => UDP-Gal (M00554)
  Phosphate acetyltransferase-acetate kinase pathway, acetyl-CoA => acetate (M00579)
  Leucine biosynthesis, 2-oxoisovalerate => 2-oxoisocaproate (M00432)
  Fatty acid biosynthesis, elongation (M00083)
  Pyruvate oxidation, pyruvate => acetyl-CoA (M00307)
  Phosphatidylethanolamine (PE) biosynthesis, PA => PS => PE (M00093)
  Glycogen degradation, glycogen => glucose-6P (M00855)
  dTDP-L-Rha biosynthesis, Glc-1P => dTDP-L-Rha (M00793)
  Lipoic acid biosynthesis, plants and bacteria, octanoyl-ACP => dihydrolipoyl-E2/H (M00881)
  Proline metabolism (M00972)
  PreQ1 biosynthesis, GTP => 7-Aminomethyl-7-deazaguanine (M00988)
  GDP-Man biosynthesis, Fru-6P => GDP-Man (M01000)
